Metabolic pathways - Acetobacter ghanensis
KEGG pathway aghn01100
Organism: Acetobacter ghanensis (Prokaryotes > Bacteria > Alphaproteobacteria > Acetobacter)
Genes are placed on KEGG's reference pathway by orthology. The organism may not use every step.
Only part of this genome's gene assignments is listed here.
Class: Pathway map

## Proline degradation, proline => glutamate (module M00970, complete in this genome)
1) L-Proline <=> (S)-1-Pyrroline-5-carboxylate. L-Proline + Quinone <=> (S)-1-Pyrroline-5-carboxylate + Hydroquinone (R01253, EC 1.5.5.2). Catalysed by RHH-type transcriptional regulator, proline utilization regulon repressor / proline dehydrogenase / delta 1-pyrroline-5-carboxylate dehydrogenase: putA (AGA_1201).
2) (S)-1-Pyrroline-5-carboxylate <=> L-Glutamate 5-semialdehyde. L-Glutamate 5-semialdehyde <=> (S)-1-Pyrroline-5-carboxylate + H2O (R03314). Non-enzymatic.
3) L-Glutamate 5-semialdehyde <=> L-Glutamate. L-Glutamate 5-semialdehyde + NADP+ + H2O <=> L-Glutamate + NADPH + H+ (R13148, EC 1.2.1.88). Catalysed by RHH-type transcriptional regulator, proline utilization regulon repressor / proline dehydrogenase / delta 1-pyrroline-5-carboxylate dehydrogenase: putA.

## UDP-GlcNAc biosynthesis, prokaryotes, Fru-6P => UDP-GlcNAc (module M00909, complete in this genome)
1) D-Fructose 6-phosphate <=> D-Glucosamine 6-phosphate. Reaction R00768.
2) D-Glucosamine 6-phosphate <=> alpha-D-Glucosamine 1-phosphate. Reaction R02060.
3) alpha-D-Glucosamine 1-phosphate <=> N-Acetyl-alpha-D-glucosamine 1-phosphate. Acetyl-CoA + alpha-D-Glucosamine 1-phosphate <=> CoA + N-Acetyl-alpha-D-glucosamine 1-phosphate (R05332, EC 2.3.1.157). Catalysed by bifunctional UDP-N-acetylglucosamine pyrophosphorylase / glucosamine-1-phosphate N-acetyltransferase: glmU (AGA_2026).
4) N-Acetyl-alpha-D-glucosamine 1-phosphate <=> UDP-N-acetyl-alpha-D-glucosamine. UTP + N-Acetyl-alpha-D-glucosamine 1-phosphate <=> Diphosphate + UDP-N-acetyl-alpha-D-glucosamine (R00416, EC 2.7.7.23). Catalysed by bifunctional UDP-N-acetylglucosamine pyrophosphorylase / glucosamine-1-phosphate N-acetyltransferase: glmU.

## Pyrimidine ribonucleotide biosynthesis, UMP => UDP/UTP,CDP/CTP (module M00052, partly present)
1) UMP <=> UDP. Reaction R00158.
2) UDP <=> UTP. ATP + UDP <=> ADP + UTP (R00156, EC 2.7.4.6). Catalysed by nucleoside-diphosphate kinase: ndk (AGA_2324).
3) UTP <=> CTP. ATP + UTP + Ammonia <=> ADP + Orthophosphate + CTP (R00571, EC 6.3.4.2). Catalysed by CTP synthase: pyrG (AGA_1706). Alternatively: ATP + UTP + L-Glutamine + H2O <=> ADP + Orthophosphate + CTP + L-Glutamate (R00573, EC 6.3.4.2). Catalysed by CTP synthase: pyrG.
4) CTP <=> CDP. ATP + CDP <=> ADP + CTP (R00570, EC 2.7.4.6). Catalysed by nucleoside-diphosphate kinase: ndk.

## Deoxyribonucleotide biosynthesis, ADP/GDP/CDP/UDP => dATP/dGTP/dCTP/dUTP (module M00053, partly present)
1) ADP <=> dADP. Reaction R02017.
2) dADP <=> dATP. ATP + dADP <=> ADP + dATP (R01137, EC 2.7.4.6). Catalysed by nucleoside-diphosphate kinase: ndk.
3) New starting compound: GDP <=> dGDP. Reaction R02019.
4) dGDP <=> dGTP. ATP + dGDP <=> ADP + dGTP (R01857, EC 2.7.4.6). Catalysed by nucleoside-diphosphate kinase: ndk.
5) New starting compound: CDP <=> dCDP. Reaction R02024.
6) dCDP <=> dCTP. ATP + dCDP <=> ADP + dCTP (R02326, EC 2.7.4.6). Catalysed by nucleoside-diphosphate kinase: ndk.
7) New starting compound: UDP <=> dUDP. Reaction R02018.
8) dUDP <=> dUTP. ATP + dUDP <=> ADP + dUTP (R02331, EC 2.7.4.6). Catalysed by nucleoside-diphosphate kinase: ndk.

## Adenine ribonucleotide biosynthesis, IMP => ADP,ATP (module M00049, partly present)
1) IMP <=> N6-(1,2-Dicarboxyethyl)-AMP. GTP + IMP + L-Aspartate <=> GDP + Orthophosphate + N6-(1,2-Dicarboxyethyl)-AMP (R01135, EC 6.3.4.4). Catalysed by adenylosuccinate synthase: purA (AGA_829).
2) N6-(1,2-Dicarboxyethyl)-AMP <=> AMP. N6-(1,2-Dicarboxyethyl)-AMP <=> Fumarate + AMP (R01083, EC 4.3.2.2). Catalysed by adenylosuccinate lyase: purB (AGA_1687).
3) AMP => ADP. Reaction R00127 or R00333.
4) ADP <=> ATP. ATP + NDP <=> ADP + Nucleoside triphosphate (R00331, EC 2.7.4.6). Catalysed by nucleoside-diphosphate kinase: ndk.

## Guanine ribonucleotide biosynthesis, IMP => GDP,GTP (module M00050, partly present)
1) IMP <=> Xanthosine 5'-phosphate. Reaction R01130.
2) Xanthosine 5'-phosphate <=> GMP. ATP + Xanthosine 5'-phosphate + Ammonia <=> AMP + Diphosphate + GMP (R01230, EC 6.3.5.2). Catalysed by GMP synthase (glutamine-hydrolysing): guaA (AGA_970). Alternatively: ATP + Xanthosine 5'-phosphate + L-Glutamine + H2O <=> AMP + Diphosphate + GMP + L-Glutamate (R01231, EC 6.3.5.2). Catalysed by GMP synthase (glutamine-hydrolysing): guaA.
3) GMP <=> GDP. Reaction R00332.
4) GDP <=> GTP. ATP + GDP <=> ADP + GTP (R00330, EC 2.7.4.6). Catalysed by nucleoside-diphosphate kinase: ndk.

## Methionine degradation (module M00035, partly present)
1) L-Methionine <=> S-Adenosyl-L-methionine. Orthophosphate + Diphosphate + S-Adenosyl-L-methionine <=> ATP + L-Methionine + H2O (R00177, EC 2.5.1.6). Catalysed by S-adenosylmethionine synthetase: metK (AGA_808).
2) S-Adenosyl-L-methionine <=> S-Adenosyl-L-homocysteine. Reaction R04858.
3) S-Adenosyl-L-homocysteine <=> L-Homocysteine. S-Adenosyl-L-homocysteine + H2O <=> Adenosine + L-Homocysteine (R00192, EC 3.13.2.1). Catalysed by adenosylhomocysteinase: ahcY (AGA_1269).
4) L-Serine + L-Homocysteine <=> L-Cystathionine. Reaction R01290.

## Pentose phosphate pathway, oxidative phase, glucose-6P => ribulose-5P (module M00006, partly present)
1) beta-D-Glucose 6-phosphate <=> D-Glucono-1,5-lactone 6-phosphate. Reaction R02736 or R10907.
2) D-Glucono-1,5-lactone 6-phosphate <=> 6-Phospho-D-gluconate. Reaction R02035.
3) 6-Phospho-D-gluconate <=> D-Ribulose 5-phosphate. 6-Phospho-D-gluconate + NADP+ <=> D-Ribulose 5-phosphate + CO2 + NADPH + H+ (R01528, EC 1.1.1.44). Catalysed by 6-phosphogluconate dehydrogenase: gnd (AGA_949). Alternatively: 6-Phospho-D-gluconate + NAD+ <=> D-Ribulose 5-phosphate + CO2 + NADH + H+ (R10221, EC 1.1.1.343). Catalysed by 6-phosphogluconate dehydrogenase: gnd.

## Further reactions
  Acetyl-[acyl-carrier protein] + Malonyl-[acyl-carrier protein] <=> Acetoacetyl-[acp]. Acetyl-[acyl-carrier protein] + Malonyl-[acyl-carrier protein] <=> Acetoacetyl-[acp] + CO2 + Acyl-carrier protein (R04355, EC 2.3.1.179). Catalysed by 3-oxoacyl-[acyl-carrier-protein] synthase II: fabF (AGA_1656).
  Butyryl-[acp] + Malonyl-[acyl-carrier protein] <=> 3-Oxohexanoyl-[acp]. Butyryl-[acp] + Malonyl-[acyl-carrier protein] <=> 3-Oxohexanoyl-[acp] + CO2 + Acyl-carrier protein (R04952, EC 2.3.1.179). Catalysed by 3-oxoacyl-[acyl-carrier-protein] synthase II: fabF.
  Hexanoyl-[acp] + Malonyl-[acyl-carrier protein] <=> 3-Oxooctanoyl-[acp]. Hexanoyl-[acp] + Malonyl-[acyl-carrier protein] <=> 3-Oxooctanoyl-[acp] + CO2 + Acyl-carrier protein (R04957, EC 2.3.1.179). Catalysed by 3-oxoacyl-[acyl-carrier-protein] synthase II: fabF.
  Octanoyl-[acp] + Malonyl-[acyl-carrier protein] <=> 3-Oxodecanoyl-[acp]. Octanoyl-[acp] + Malonyl-[acyl-carrier protein] <=> 3-Oxodecanoyl-[acp] + CO2 + Acyl-carrier protein (R04960, EC 2.3.1.179). Catalysed by 3-oxoacyl-[acyl-carrier-protein] synthase II: fabF.
  Decanoyl-[acp] + Malonyl-[acyl-carrier protein] <=> 3-Oxododecanoyl-[acp]. Decanoyl-[acp] + Malonyl-[acyl-carrier protein] <=> 3-Oxododecanoyl-[acp] + CO2 + Acyl-carrier protein (R04963, EC 2.3.1.179). Catalysed by 3-oxoacyl-[acyl-carrier-protein] synthase II: fabF.
  Dodecanoyl-[acyl-carrier protein] + Malonyl-[acyl-carrier protein] <=> 3-Oxotetradecanoyl-[acp]. Dodecanoyl-[acyl-carrier protein] + Malonyl-[acyl-carrier protein] <=> 3-Oxotetradecanoyl-[acp] + CO2 + Acyl-carrier protein (R04726, EC 2.3.1.179). Catalysed by 3-oxoacyl-[acyl-carrier-protein] synthase II: fabF.
  Tetradecanoyl-[acp] + Malonyl-[acyl-carrier protein] <=> 3-Oxohexadecanoyl-[acp]. Tetradecanoyl-[acp] + Malonyl-[acyl-carrier protein] <=> 3-Oxohexadecanoyl-[acp] + CO2 + Acyl-carrier protein (R04968, EC 2.3.1.179). Catalysed by 3-oxoacyl-[acyl-carrier-protein] synthase II: fabF.
  Acetyl-CoA <=> Malonyl-CoA. ATP + Acetyl-CoA + HCO3- <=> ADP + Orthophosphate + Malonyl-CoA (R00742, EC 6.4.1.2). Catalysed by acetyl-CoA carboxylase, biotin carboxylase subunit: accC (AGA_296).
  Fumarate <=> (S)-Malate. (S)-Malate <=> Fumarate + H2O (R01082, EC 4.2.1.2). Catalysed by fumarate hydratase, class II: fumC (AGA_1788).
  5'-Phosphoribosyl-N-formylglycinamide <=> 2-(Formamido)-N1-(5'-phosphoribosyl)acetamidine. ATP + 5'-Phosphoribosyl-N-formylglycinamide + L-Glutamine + H2O <=> ADP + Orthophosphate + 2-(Formamido)-N1-(5'-phosphoribosyl)acetamidine + L-Glutamate (R04463, EC 6.3.5.3). Catalysed by phosphoribosylformylglycinamidine synthase subunit PurL: purL (AGA_1682).
  2-(Formamido)-N1-(5'-phosphoribosyl)acetamidine <=> Aminoimidazole ribotide. ATP + 2-(Formamido)-N1-(5'-phosphoribosyl)acetamidine <=> ADP + Orthophosphate + Aminoimidazole ribotide (R04208, EC 6.3.3.1). Catalysed by phosphoribosylformylglycinamidine cyclo-ligase: purM (AGA_1332).
  1-(5'-Phosphoribosyl)-5-amino-4-(N-succinocarboxamide)-imidazole <=> 1-(5'-Phosphoribosyl)-5-amino-4-imidazolecarboxamide. 1-(5'-Phosphoribosyl)-5-amino-4-(N-succinocarboxamide)-imidazole <=> Fumarate + 1-(5'-Phosphoribosyl)-5-amino-4-imidazolecarboxamide (R04559, EC 4.3.2.2). Catalysed by adenylosuccinate lyase: purB.
  Phosphoenolpyruvate <=> Pyruvate. ATP + Pyruvate <=> ADP + Phosphoenolpyruvate (R00200, EC 2.7.1.40). Catalysed by pyruvate kinase: pykA (AGA_1114).
  3-(Imidazol-4-yl)-2-oxopropyl phosphate <=> L-Histidinol phosphate. L-Histidinol phosphate + 2-Oxoglutarate <=> 3-(Imidazol-4-yl)-2-oxopropyl phosphate + L-Glutamate (R03243, EC 2.6.1.9). Catalysed by histidinol-phosphate aminotransferase: hisC (AGA_953).
  UDP-2,3-bis(3-hydroxytetradecanoyl)glucosamine + Lipid X <=> Lipid A disaccharide. UDP-2,3-bis(3-hydroxytetradecanoyl)glucosamine + Lipid X <=> UDP + Lipid A disaccharide (R04606, EC 2.4.1.182). Catalysed by lipid-A-disaccharide synthase: lpxB (AGA_2141).
  L-Glutamate <=> L-Glutamyl-tRNA(Glu). tRNA(Glu) + L-Glutamate + ATP <=> L-Glutamyl-tRNA(Glu) + Diphosphate + AMP (R05578, EC 6.1.1.17). Catalysed by glutamyl-tRNA synthetase: gltX (AGA_1257), gltX (AGA_2277).
  Glycine <=> Ammonia. Glycine + Tetrahydrofolate + NAD+ <=> 5,10-Methylenetetrahydrofolate + Ammonia + CO2 + NADH + H+ (R01221, EC 1.4.1.27). Catalysed by glycine cleavage system T protein (aminomethyltransferase): gcvT (AGA_2629).
  Malonyl-[acp] methyl ester <=> 3-Ketoglutaryl-[acp] methyl ester. Malonyl-[acp] methyl ester + Malonyl-[acyl-carrier protein] <=> 3-Ketoglutaryl-[acp] methyl ester + CO2 + Acyl-carrier protein (R10115, EC 2.3.1.179). Catalysed by 3-oxoacyl-[acyl-carrier-protein] synthase II: fabF.
  Glutaryl-[acp] methyl ester <=> 3-Ketopimeloyl-[acp] methyl ester. Glutaryl-[acp] methyl ester + Malonyl-[acyl-carrier protein] <=> 3-Ketopimeloyl-[acp] methyl ester + CO2 + Acyl-carrier protein (R10119, EC 2.3.1.179). Catalysed by 3-oxoacyl-[acyl-carrier-protein] synthase II: fabF.
  GTP <=> 2,5-Diamino-6-(5-phospho-D-ribosylamino)pyrimidin-4(3H)-one. GTP + 4 H2O <=> Formate + 2,5-Diamino-6-(5-phospho-D-ribosylamino)pyrimidin-4(3H)-one + 2 Orthophosphate (R00425, EC 3.5.4.25). Catalysed by 3,4-dihydroxy 2-butanone 4-phosphate synthase / GTP cyclohydrolase II: AGA_2221.
  D-Ribulose 5-phosphate <=> L-3,4-Dihydroxybutan-2-one 4-phosphate. D-Ribulose 5-phosphate <=> L-3,4-Dihydroxybutan-2-one 4-phosphate + Formate (R07281, EC 4.1.99.12). Catalysed by 3,4-dihydroxy 2-butanone 4-phosphate synthase / GTP cyclohydrolase II: AGA_2221.
  6,7-Dimethyl-8-(D-ribityl)lumazine <=> Riboflavin. 2 6,7-Dimethyl-8-(D-ribityl)lumazine <=> Riboflavin + 5-Amino-6-(1-D-ribitylamino)uracil (R00066, EC 2.5.1.9). Catalysed by riboflavin synthase: ribE (AGA_2222).
  (2S,4S)-4-Hydroxy-2,3,4,5-tetrahydrodipicolinate <=> 2,3,4,5-Tetrahydrodipicolinate. 2,3,4,5-Tetrahydrodipicolinate + NAD+ + H2O <=> (2S,4S)-4-Hydroxy-2,3,4,5-tetrahydrodipicolinate + NADH + H+ (R04198, EC 1.17.1.8). Catalysed by 4-hydroxy-tetrahydrodipicolinate reductase: dapB (AGA_807).
  (2S,4S)-4-Hydroxy-2,3,4,5-tetrahydrodipicolinate <=> 2,3,4,5-Tetrahydrodipicolinate. 2,3,4,5-Tetrahydrodipicolinate + NADP+ + H2O <=> (2S,4S)-4-Hydroxy-2,3,4,5-tetrahydrodipicolinate + NADPH + H+ (R04199, EC 1.17.1.8). Catalysed by 4-hydroxy-tetrahydrodipicolinate reductase: dapB.
  2,3,4,5-Tetrahydrodipicolinate <=> N-Succinyl-2-L-amino-6-oxoheptanedioate. Succinyl-CoA + 2,3,4,5-Tetrahydrodipicolinate + H2O <=> CoA + N-Succinyl-2-L-amino-6-oxoheptanedioate (R04365, EC 2.3.1.117). Catalysed by 2,3,4,5-tetrahydropyridine-2,6-dicarboxylate N-succinyltransferase: dapD (AGA_1168).
  L-Homocysteine <=> L-Methionine. 5-Methyltetrahydropteroyltri-L-glutamate + L-Homocysteine <=> Tetrahydropteroyltri-L-glutamate + L-Methionine (R04405, EC 2.1.1.14). Catalysed by 5-methyltetrahydropteroyltriglutamate--homocysteine methyltransferase: metE (AGA_1P47).
  2-C-Methyl-D-erythritol 2,4-cyclodiphosphate <=> 1-Hydroxy-2-methyl-2-butenyl 4-diphosphate. 2-C-Methyl-D-erythritol 2,4-cyclodiphosphate + 2 Reduced ferredoxin <=> 1-Hydroxy-2-methyl-2-butenyl 4-diphosphate + H2O + 2 Oxidized ferredoxin (R08689, EC 1.17.7.1). Catalysed by (E)-4-hydroxy-3-methylbut-2-enyl-diphosphate synthase: ispG (AGA_1600).
  2-C-Methyl-D-erythritol 2,4-cyclodiphosphate <=> 1-Hydroxy-2-methyl-2-butenyl 4-diphosphate. 1-Hydroxy-2-methyl-2-butenyl 4-diphosphate + H2O + Oxidized flavodoxin <=> 2-C-Methyl-D-erythritol 2,4-cyclodiphosphate + Reduced flavodoxin (R10859, EC 1.17.7.3). Catalysed by (E)-4-hydroxy-3-methylbut-2-enyl-diphosphate synthase: ispG.
  L-Citrulline + L-Aspartate <=> N-(L-Arginino)succinate. ATP + L-Citrulline + L-Aspartate <=> AMP + Diphosphate + N-(L-Arginino)succinate (R01954, EC 6.3.4.5). Catalysed by argininosuccinate synthase: AGA_1782.
  Anthraniloyl-CoA <=> 2-Methylquinolin-4-ol. Anthraniloyl-CoA + 2 Malonyl-CoA <=> 2-Methylquinolin-4-ol + 3 CO2 + 3 CoA (R12049, EC 2.3.1.-). Catalysed by acyl carrier protein: acpP (AGA_1657).
  7-Carboxy-7-carbaguanine <=> 7-Cyano-7-carbaguanine. 2 ATP + Ammonia + 7-Carboxy-7-carbaguanine <=> 2 AMP + 2 Diphosphate + 7-Cyano-7-carbaguanine (R09978, EC 6.3.4.20). Catalysed by 7-cyano-7-deazaguanine synthase: exsB (AGA_1630).
  Acetate <=> Acetyl-CoA. ATP + Acetate + CoA <=> AMP + Diphosphate + Acetyl-CoA (R00235, EC 6.2.1.1). Catalysed by acetyl-CoA synthetase: acs (AGA_1205), acsA (AGA_2575).
  L-Gulonate <=> L-Gulono-1,4-lactone. L-Gulono-1,4-lactone + H2O <=> L-Gulonate (R02933, EC 3.1.1.17). Catalysed by gluconolactonase: AGA_1115.
  O-Phospho-4-hydroxy-L-threonine <=> 2-Amino-3-oxo-4-phosphonooxybutyrate. O-Phospho-4-hydroxy-L-threonine + NAD+ <=> 2-Amino-3-oxo-4-phosphonooxybutyrate + NADH + H+ (R05681, EC 1.1.1.262). Catalysed by 4-hydroxythreonine-4-phosphate dehydrogenase: pdxA (AGA_1031).
  2-Amino-3-oxo-4-phosphonooxybutyrate <=> 3-Amino-2-oxopropyl phosphate. 2-Amino-3-oxo-4-phosphonooxybutyrate <=> 3-Amino-2-oxopropyl phosphate + CO2 (R07406, EC 1.1.1.262). Catalysed by 4-hydroxythreonine-4-phosphate dehydrogenase: pdxA.
  L-Glutamine <=> Carbamoyl phosphate. 2 ATP + L-Glutamine + HCO3- + H2O <=> 2 ADP + Orthophosphate + L-Glutamate + Carbamoyl phosphate (R00575, EC 6.3.5.5). Catalysed by carbamoyl-phosphate synthase large subunit: carB (AGA_1450).
  Orotate + 5-Phospho-alpha-D-ribose 1-diphosphate <=> Orotidine 5'-phosphate. Orotidine 5'-phosphate + Diphosphate <=> Orotate + 5-Phospho-alpha-D-ribose 1-diphosphate (R01870, EC 2.4.2.10). Catalysed by orotate phosphoribosyltransferase: pyrE (AGA_1538).
  Urate <=> 5-Hydroxyisourate. Urate + NADH + H+ + Oxygen <=> 5-Hydroxyisourate + NAD+ + H2O (R09514, EC 1.14.13.113). Catalysed by FAD-dependent urate hydroxylase: AGA_2458.
  (S)-Allantoin <=> Allantoate. (S)-Allantoin + H2O <=> Allantoate (R02425, EC 3.5.2.5). Catalysed by allantoinase: AGA_2457.
  L-Threonine <=> 2-Oxobutanoate. L-Threonine <=> 2-Oxobutanoate + Ammonia (R00996, EC 4.3.1.19). Catalysed by threonine dehydratase: ilvA (AGA_1448).
  dTDP <=> dTTP. ATP + dTDP <=> ADP + dTTP (R02093, EC 2.7.4.6). Catalysed by nucleoside-diphosphate kinase: ndk.
  Ammonia <=> L-Glutamine. ATP + L-Glutamate + Ammonia <=> ADP + Orthophosphate + L-Glutamine (R00253, EC 6.3.1.2). Catalysed by glutamine synthetase: glnA (AGA_1126).
  L-Tyrosine <=> 3-(4-Hydroxyphenyl)pyruvate. L-Tyrosine + 2-Oxoglutarate <=> 3-(4-Hydroxyphenyl)pyruvate + L-Glutamate (R00734, EC 2.6.1.9). Catalysed by histidinol-phosphate aminotransferase: hisC.
  L-Serine <=> Pyruvate. L-Serine <=> Pyruvate + Ammonia (R00220, EC 4.3.1.19). Catalysed by threonine dehydratase: ilvA.
  L-Glutamate + L-Cysteine <=> gamma-L-Glutamyl-L-cysteine. ATP + L-Glutamate + L-Cysteine <=> ADP + Orthophosphate + gamma-L-Glutamyl-L-cysteine (R00894, EC 6.3.2.2). Catalysed by glutamate---cysteine ligase: gsh1 (AGA_2131).
  1D-myo-Inositol 3-phosphate <=> myo-Inositol. 1D-myo-Inositol 3-phosphate + H2O <=> myo-Inositol + Orthophosphate (R01187, EC 3.1.3.25). Catalysed by myo-inositol-1(or 4)-monophosphatase: suhB (AGA_2178).
  Sulfate <=> Adenylyl sulfate. ATP + Sulfate <=> Diphosphate + Adenylyl sulfate (R00529, EC 2.7.7.4). Catalysed by sulfate adenylyltransferase subunit 2: cysD (AGA_1641).
  D-erythro-3-Methylmalate <=> 2-Oxobutanoate. 2-Oxobutanoate + CO2 + NADH + H+ <=> D-erythro-3-Methylmalate + NAD+ (R00994, EC 1.1.1.85). Catalysed by 3-isopropylmalate dehydrogenase: leuB (AGA_2115).
  [Protein]-S8-aminomethyldihydrolipoyllysine + Tetrahydrofolate <=> Dihydrolipoylprotein + 5,10-Methylenetetrahydrofolate + Ammonia (R04125, EC 2.1.2.10). Catalysed by glycine cleavage system T protein (aminomethyltransferase): gcvT.
  UDP-alpha-D-galactose <=> UDP-glucose. UDP-glucose <=> UDP-alpha-D-galactose (R00291, EC 5.1.3.2). Catalysed by UDP-glucose 4-epimerase: galE (AGA_260).
  Phenylpyruvate <=> L-Phenylalanine. L-Phenylalanine + 2-Oxoglutarate <=> Phenylpyruvate + L-Glutamate (R00694, EC 2.6.1.9). Catalysed by histidinol-phosphate aminotransferase: hisC.
  alpha-D-Glucose 6-phosphate <=> D-Glucose 1-phosphate. D-Glucose 1-phosphate <=> alpha-D-Glucose 6-phosphate (R00959, EC 5.4.2.2). Catalysed by phosphoglucomutase: pgm (AGA_1874).
  (2R,3S)-3-Isopropylmalate <=> (2S)-2-Isopropyl-3-oxosuccinate. (2R,3S)-3-Isopropylmalate + NAD+ <=> (2S)-2-Isopropyl-3-oxosuccinate + NADH + H+ (R04426, EC 1.1.1.85). Catalysed by 3-isopropylmalate dehydrogenase: leuB.
  D-Glucose 1-phosphate <=> D-Glucose 6-phosphate (R08639, EC 5.4.2.2). Catalysed by phosphoglucomutase: pgm.
  Ubiquinone + NADH + H+ => Ubiquinol + NAD+. Ubiquinone + NADH + H+ + 4 H+ <=> Ubiquinol + NAD+ + 4 H+ (R11945, EC 7.1.1.2). Catalysed by NADH-quinone oxidoreductase subunit A: nuoA (AGA_2049); NADH-quinone oxidoreductase subunit H: nuoH (AGA_2042); NADH-quinone oxidoreductase subunit J: nuoJ (AGA_2040); NADH-quinone oxidoreductase subunit M: nuoM (AGA_1241).
  D-Ribose 5-phosphate <=> 5-Phospho-alpha-D-ribose 1-diphosphate. ATP + D-Ribose 5-phosphate <=> AMP + 5-Phospho-alpha-D-ribose 1-diphosphate (R01049, EC 2.7.6.1). Catalysed by ribose-phosphate pyrophosphokinase: prs (AGA_2517).
  Succinyl-CoA <=> Succinate. Succinyl-CoA + Acetate <=> Acetyl-CoA + Succinate (R10343, EC 2.8.3.18). Catalysed by succinyl-CoA:acetate CoA-transferase: aarC (AGA_1545).
  Malonyl-[acyl-carrier protein] + Hexadecanoyl-[acp] <=> 3-Oxostearoyl-[acp]. Hexadecanoyl-[acp] + Malonyl-[acyl-carrier protein] <=> 3-Oxostearoyl-[acp] + Acyl-carrier protein + CO2 (R07762, EC 2.3.1.179). Catalysed by 3-oxoacyl-[acyl-carrier-protein] synthase II: fabF.
  Retinol <=> Retinal. Retinol + NAD+ <=> Retinal + NADH + H+ (R02124, EC 1.1.1.1). Catalysed by S-(hydroxymethyl)glutathione dehydrogenase / alcohol dehydrogenase: frmA (AGA_1745), adhC (AGA_1P118), adhC (AGA_1P166).
  L-Glutamate <=> L-Glutamine. L-Glutamine + H2O <=> L-Glutamate + Ammonia (R00256, EC 6.3.5.5). Catalysed by carbamoyl-phosphate synthase large subunit: carB.
  L-Glutamate <=> (S)-1-Pyrroline-5-carboxylate. (S)-1-Pyrroline-5-carboxylate + NAD+ + 2 H2O <=> L-Glutamate + NADH + H+ (R00707, EC 1.2.1.88). Catalysed by RHH-type transcriptional regulator, proline utilization regulon repressor / proline dehydrogenase / delta 1-pyrroline-5-carboxylate dehydrogenase: putA.
  L-erythro-4-Hydroxyglutamate <=> L-1-Pyrroline-3-hydroxy-5-carboxylate. L-1-Pyrroline-3-hydroxy-5-carboxylate + NAD+ + 2 H2O <=> L-erythro-4-Hydroxyglutamate + NADH + H+ (R04444, EC 1.2.1.88). Catalysed by RHH-type transcriptional regulator, proline utilization regulon repressor / proline dehydrogenase / delta 1-pyrroline-5-carboxylate dehydrogenase: putA.
  L-erythro-4-Hydroxyglutamate <=> L-1-Pyrroline-3-hydroxy-5-carboxylate. L-1-Pyrroline-3-hydroxy-5-carboxylate + NADP+ + 2 H2O <=> L-erythro-4-Hydroxyglutamate + NADPH + H+ (R04445, EC 1.2.1.88). Catalysed by RHH-type transcriptional regulator, proline utilization regulon repressor / proline dehydrogenase / delta 1-pyrroline-5-carboxylate dehydrogenase: putA.
  L-erythro-4-Hydroxyglutamate <=> L-4-Hydroxyglutamate semialdehyde. L-erythro-4-Hydroxyglutamate + NADH + H+ <=> L-4-Hydroxyglutamate semialdehyde + NAD+ + H2O (R05051, EC 1.2.1.88). Catalysed by RHH-type transcriptional regulator, proline utilization regulon repressor / proline dehydrogenase / delta 1-pyrroline-5-carboxylate dehydrogenase: putA.
  Acetate <=> Acetyl adenylate. ATP + Acetate <=> Diphosphate + Acetyl adenylate (R00316, EC 6.2.1.1). Catalysed by acetyl-CoA synthetase: acs, acsA.
  Acetyl adenylate <=> Acetyl-CoA. Acetyl adenylate + CoA <=> AMP + Acetyl-CoA (R00236, EC 6.2.1.1). Catalysed by acetyl-CoA synthetase: acs, acsA.
  3-Sulfino-L-alanine <=> Sulfur dioxide. 3-Sulfino-L-alanine <=> L-Alanine + Sulfur dioxide (R00863, EC 4.1.1.12). Catalysed by aspartate 4-decarboxylase: asdA (AGA_1767).
  Phosphoenolpyruvate <=> Pyruvate. Nucleoside triphosphate + Pyruvate <=> NDP + Phosphoenolpyruvate (R02320, EC 2.7.1.40). Catalysed by pyruvate kinase: pykA.
  GDP <=> GTP. GTP + Pyruvate <=> GDP + Phosphoenolpyruvate (R00430, EC 2.7.1.40). Catalysed by pyruvate kinase: pykA.
  Tetrahydrofolate <=> 10-Formyltetrahydrofolate. 10-Formyltetrahydrofolate + H2O <=> Formate + Tetrahydrofolate (R00944, EC 3.5.1.10). Catalysed by formyltetrahydrofolate deformylase: purU (AGA_1088).
  dATP <=> dADP. dATP + Pyruvate <=> dADP + Phosphoenolpyruvate (R01138, EC 2.7.1.40). Catalysed by pyruvate kinase: pykA.
  CTP <=> CMP. CTP + H2O <=> CMP + Diphosphate (R00515, EC 3.6.1.-). Catalysed by nucleoside triphosphate pyrophosphatase: maf (AGA_2357).
  dCTP <=> dUTP. dCTP + H2O <=> dUTP + Ammonia (R02325, EC 3.5.4.13). Catalysed by dCTP deaminase: dcd (AGA_2540).
  alpha-D-Ribose 1-phosphate <=> D-Ribose 5-phosphate (R01057, EC 5.4.2.2). Catalysed by phosphoglucomutase: pgm.
  UMP <=> UTP. UTP + H2O <=> UMP + Diphosphate (R00662, EC 3.6.1.-). Catalysed by nucleoside triphosphate pyrophosphatase: maf.
  Inositol 1-phosphate <=> myo-Inositol. Inositol 1-phosphate + H2O <=> myo-Inositol + Orthophosphate (R01185, EC 3.1.3.25). Catalysed by myo-inositol-1(or 4)-monophosphatase: suhB.
  dGDP <=> dGTP. dGTP + Pyruvate <=> dGDP + Phosphoenolpyruvate (R01858, EC 2.7.1.40). Catalysed by pyruvate kinase: pykA.
  L-Alanine <=> L-Aspartate. L-Aspartate <=> L-Alanine + CO2 (R00397, EC 4.1.1.12). Catalysed by aspartate 4-decarboxylase: asdA.
  D-Gluconic acid <=> D-Glucono-1,5-lactone. D-Glucono-1,5-lactone + H2O <=> D-Gluconic acid (R01519, EC 3.1.1.17). Catalysed by gluconolactonase: AGA_1115.
  dTTP <=> dTMP. dTTP + H2O <=> dTMP + Diphosphate (R11323, EC 3.6.1.-). Catalysed by nucleoside triphosphate pyrophosphatase: maf.
  S-(Hydroxymethyl)glutathione <=> S-Formylglutathione. S-(Hydroxymethyl)glutathione + NAD+ <=> S-Formylglutathione + NADH + H+ (R06983, EC 1.1.1.284). Catalysed by S-(hydroxymethyl)glutathione dehydrogenase / alcohol dehydrogenase: frmA, adhC.
  Propanoate <=> Propanoyl-CoA. ATP + Propanoate + CoA <=> AMP + Diphosphate + Propanoyl-CoA (R00925, EC 6.2.1.1, 6.2.1.17). Catalysed by acetyl-CoA synthetase: acs, acsA; propionyl-CoA synthetase: prpE (AGA_1992).
  myo-Inositol 4-phosphate <=> myo-Inositol. myo-Inositol 4-phosphate + H2O <=> myo-Inositol + Orthophosphate (R01186, EC 3.1.3.25). Catalysed by myo-inositol-1(or 4)-monophosphatase: suhB.
  3,4-Dihydroxymandelaldehyde <=> 3,4-Dihydroxyphenylethyleneglycol. 3,4-Dihydroxyphenylethyleneglycol + NAD+ <=> 3,4-Dihydroxymandelaldehyde + NADH + H+ (R04880, EC 1.1.1.1). Catalysed by S-(hydroxymethyl)glutathione dehydrogenase / alcohol dehydrogenase: frmA, adhC.
  L-Glutamate 5-semialdehyde <=> L-Glutamate. L-Glutamate 5-semialdehyde + NAD+ + H2O <=> L-Glutamate + NADH + H+ (R00245, EC 1.2.1.88). Catalysed by RHH-type transcriptional regulator, proline utilization regulon repressor / proline dehydrogenase / delta 1-pyrroline-5-carboxylate dehydrogenase: putA.
  Cys-Gly <=> Glycine + L-Cysteine. Cys-Gly + H2O <=> L-Cysteine + Glycine (R00899, EC 3.4.11.1). Catalysed by leucyl aminopeptidase: pepA (AGA_1219).
  R-S-Cysteinylglycine <=> S-Substituted L-cysteine. R-S-Cysteinylglycine + H2O <=> S-Substituted L-cysteine + Glycine (R04951, EC 3.4.11.1). Catalysed by leucyl aminopeptidase: pepA.
  Glutathione disulfide <=> Glutathione. 2 Glutathione + NADP+ <=> Glutathione disulfide + NADPH + H+ (R00115, EC 1.8.1.7). Catalysed by glutathione reductase (NADPH): gor (AGA_617).
  ITP <=> IDP. ATP + IDP <=> ADP + ITP (R00722, EC 2.7.4.6). Catalysed by nucleoside-diphosphate kinase: ndk.
  Ethanol <=> Acetaldehyde. Ethanol + NAD+ <=> Acetaldehyde + NADH + H+ (R00754, EC 1.1.1.1). Catalysed by S-(hydroxymethyl)glutathione dehydrogenase / alcohol dehydrogenase: frmA, adhC.
  2-Keto-D-gluconic acid <=> D-Gluconic acid. D-Gluconic acid + FAD <=> 2-Keto-D-gluconic acid + FADH2 (R01741, EC 1.1.99.3). Catalysed by gluconate 2-dehydrogenase gamma chain: AGA_1039.
  2',3'-Cyclic AMP <=> 3'-AMP. 2',3'-Cyclic AMP + H2O <=> 3'-AMP (R03537, EC 3.1.4.16). Catalysed by 2',3'-cyclic-nucleotide 2'-phosphodiesterase: AGA_777.
  2',3'-Cyclic UMP <=> 3'-UMP. 2',3'-Cyclic UMP + H2O <=> 3'-UMP (R03538, EC 3.1.4.16). Catalysed by 2',3'-cyclic-nucleotide 2'-phosphodiesterase: AGA_777.
  Carbamate <=> Carbamoyl phosphate. ATP + Carbamate <=> ADP + Carbamoyl phosphate (R01395, EC 6.3.5.5). Catalysed by carbamoyl-phosphate synthase large subunit: carB.
  Glutaminyl-tRNA <=> L-Glutamyl-tRNA(Gln). Glutaminyl-tRNA + L-Glutamate + Orthophosphate + ADP <=> L-Glutamyl-tRNA(Gln) + L-Glutamine + ATP + H2O (R03905, EC 6.3.5.7). Catalysed by aspartyl-tRNA(Asn)/glutamyl-tRNA(Gln) amidotransferase subunit B: gatB (AGA_320).
  2',3'-Cyclic CMP <=> 3'-CMP. 2',3'-Cyclic CMP + H2O <=> 3'-CMP (R03929, EC 3.1.4.16). Catalysed by 2',3'-cyclic-nucleotide 2'-phosphodiesterase: AGA_777.
  Selenohomocysteine <=> L-Selenomethionine. Selenohomocysteine + 5-Methyltetrahydropteroyltri-L-glutamate <=> L-Selenomethionine + Tetrahydropteroyltri-L-glutamate (R09365, EC 2.1.1.14). Catalysed by 5-methyltetrahydropteroyltriglutamate--homocysteine methyltransferase: metE.
  2',3'-Cyclic GMP <=> Guanosine 3'-phosphate. 2',3'-Cyclic GMP + H2O <=> Guanosine 3'-phosphate (R05135, EC 3.1.4.16). Catalysed by 2',3'-cyclic-nucleotide 2'-phosphodiesterase: AGA_777.
  trans-3-Chloroallyl aldehyde <=> trans-3-Chloro-2-propene-1-ol. trans-3-Chloro-2-propene-1-ol + NAD+ <=> trans-3-Chloroallyl aldehyde + NADH + H+ (R05233, EC 1.1.1.1). Catalysed by S-(hydroxymethyl)glutathione dehydrogenase / alcohol dehydrogenase: frmA, adhC.
  cis-3-Chloroallyl aldehyde <=> cis-3-Chloro-2-propene-1-ol. cis-3-Chloro-2-propene-1-ol + NAD+ <=> cis-3-Chloroallyl aldehyde + NADH + H+ (R05234, EC 1.1.1.1). Catalysed by S-(hydroxymethyl)glutathione dehydrogenase / alcohol dehydrogenase: frmA, adhC.
  (S)-2-Aminobutanoate <=> gamma-L-Glutamyl-L-2-aminobutyrate. ATP + L-Glutamate + (S)-2-Aminobutanoate <=> ADP + Orthophosphate + gamma-L-Glutamyl-L-2-aminobutyrate (R10993, EC 6.3.2.2). Catalysed by glutamate---cysteine ligase: gsh1.
  Acyl-[acyl-carrier protein] + Malonyl-[acyl-carrier protein] <=> 3-Oxoacyl-[acyl-carrier protein] + CO2 + Acyl-carrier protein (R02768, EC 2.3.1.179). Catalysed by 3-oxoacyl-[acyl-carrier-protein] synthase II: fabF.

## Other genes on the map
  atpA (AGA_628): F-type H+/Na+-transporting ATPase subunit alpha [K02111; EC 7.1.2.2, 7.2.2.1]
  atpD (AGA_630): F-type H+/Na+-transporting ATPase subunit beta [K02112; EC 7.1.2.2, 7.2.2.1]
  atpC (AGA_631): F-type H+-transporting ATPase subunit epsilon [K02114]

## Modules complete in this genome
  De novo purine biosynthesis, PRPP + glutamine => IMP (M00048)
  NADH:quinone oxidoreductase, prokaryotes (M00144)
  PRPP biosynthesis, ribose-5P => PRPP (M00005)
  Isoleucine biosynthesis, threonine => 2-oxobutanoate => isoleucine (M00570)
  Proline degradation, proline => glutamate (M00970)
  UDP-GlcNAc biosynthesis, prokaryotes, Fru-6P => UDP-GlcNAc (M00909)
  PreQ1 biosynthesis, GTP => 7-Aminomethyl-7-deazaguanine (M00988)
